Organism: Bos taurus
Category: Metabolite Pathway / Metabolic
Propagated by homology from SMP0034553

Summary:
A triglyceride (TG, triacylglycerol, TAG, or triacylglyceride) is an ester derived from glycerol and three fatty acids. Triglycerides are the main constituents of body fat in humans and other animals, as well as vegetable fat. They are also present in the blood to enable the bidirectional transference of adipose fat and blood glucose from the liver, and are a major component of human skin oils. (Wikipedia) De novo biosynthesis of triglycerides is also known as the phosphatidic acid pathway, and it is mainly associated with the liver and adipose tissue. All membrane-localized enzymes are coloured dark green in the image. First, dihydroxyacetone phosphate (or glycerone phosphate) from glycolysis is used by the cytosolic enzyme glycerol-3-phosphate dehydrogenase [NAD(+)] to synthesize sn-glycerol 3-phosphate. Second, the mitochondrial outer membrane enzyme glycerol-3-phosphate acyltransferase esterifies an acyl-group to the sn-1 position of sn-glycerol 3-phosphate to form 1-acyl-sn-glycerol 3-phosphate (lysophosphatidic acid or LPA). The next three steps are localized to the endoplasmic reticulum membrane. The enzyme 1-acyl-sn-glycerol-3-phosphate acyltransferase converts LPA into phosphatidic acid (1,2-diacyl-sn-glycerol 3-phosphate) by esterifying an acyl-group to the sn-2 position of the glycerol backbone. Next, magnesium-dependent phosphatidate phosphatase catalyzes the conversion of phosphatidic acid into diacylglycerol. Last, the enzyme diacylglycerol O-acyltransferase synthesizes triacylglycerol from diacylglycerol and a fatty acyl-CoA.

Reactions among these elements:
1. PA(20:2(11Z,14Z)/16:0) + Water => DG(20:2(11Z,14Z)/16:0/0:0) + Phosphate; enzyme: Phosphatidate phosphatase
2. DG(20:2(11Z,14Z)/16:0/0:0) + Osbondoyl-CoA => TG(20:2(11Z,14Z)/16:0/22:5(4Z,7Z,10Z,13Z,16Z)) + Coenzyme A; enzyme: Diacylglycerol O-acyltransferase
3. Dihydroxyacetone phosphate + NADH => Glycerol 3-phosphate + NAD; enzyme: Glycerol-3-phosphate dehydrogenase [NAD(+)], cytoplasmic (GPD1)
4. Eicosadienoyl-CoA + Glycerol 3-phosphate => Coenzyme A + LysoPA(20:2(11Z,14Z)/0:0); enzyme: Glycerol-3-phosphate acyltransferase (GNPAT)

Proteins:
Glycerol-3-phosphate dehydrogenase [NAD(+)], cytoplasmic (GPD1, Q5EA88)

Metabolites:
Coenzyme A; DG(20:2(11Z,14Z)/16:0/0:0); Dihydroxyacetone phosphate; Eicosadienoyl-CoA; Glycerol 3-phosphate; Hydrogen Ion; LysoPA(20:2(11Z,14Z)/0:0); NAD; NADH; Osbondoyl-CoA; PA(20:2(11Z,14Z)/16:0); Phosphate; TG(20:2(11Z,14Z)/16:0/22:5(4Z,7Z,10Z,13Z,16Z)); Water

References:
PMID 16305752, PMID 16276094, PMID 11860120, PMID 19393038, PMID 11827942, PMID 12077321

Pathway: De Novo Triacylglycerol Biosynthesis TG(20:2(11Z,14Z)/16:0/22:5(4Z,7Z,10Z,13Z,16Z)) (SMP0160203, PW161872)